Peptide metabolism in Salmonella enterica subsp enterica serovar Enteritidis str CDC 2010K 1811
Subsystem of AGORA2 Salmonella enterica subsp enterica serovar Enteritidis str CDC 2010K 1811, a genome-scale metabolic model of Salmonella enterica subsp enterica serovar Enteritidis str CDC 2010K 1811, version 2.01. It holds 18 reactions and 7 genes.

1. Hydrolysis of L-alanyl-L-aspartate (ALAASP1c), EC 3.4.11.23
   L-alanyl-L-aspartate + H2O ⇌ L-alanine + L-aspartate  (cytosol)
   Genes: SEEE1811_RS42885 or SEEE1811_RS30615 or SEEE1811_RS35330 or SEEE1811_RS32425 or SEEE1811_RS42240 or SEEE1811_RS29035 or (SEEE1811_RS27700 or SEEE1811_RS42240)
   MetaNetX MNXR63966

2. Hydrolysis of L-alanyl-L-glutamine (ALAGLN1c), EC 3.4.11.23
   L-alanyl-L-glutamine + H2O ⇌ L-alanine + L-glutamine  (cytosol)
   Genes: SEEE1811_RS42885 or SEEE1811_RS30615 or SEEE1811_RS35330 or SEEE1811_RS32425 or SEEE1811_RS42240 or SEEE1811_RS29035 or (SEEE1811_RS27700 or SEEE1811_RS42240)
   MetaNetX MNXR63967

3. Hydrolysis of L-alanyl-L-glutamate (ALAGLU1c), EC 3.4.11.23
   L-alanyl-L-glutamate + H2O ⇌ L-alanine + L-glutamate  (cytosol)
   Genes: SEEE1811_RS42885 or SEEE1811_RS30615 or SEEE1811_RS35330 or SEEE1811_RS32425 or SEEE1811_RS42240 or SEEE1811_RS29035 or (SEEE1811_RS42240 or SEEE1811_RS27700)
   MetaNetX MNXR46338

4. Hydrolysis of L-alanylglycine (ALAGLY1c), EC 3.4.11.23
   L-alanylglycine + H2O ⇌ L-alanine + Glycine  (cytosol)
   Genes: SEEE1811_RS42885 or SEEE1811_RS30615 or SEEE1811_RS35330 or SEEE1811_RS32425 or SEEE1811_RS42240 or SEEE1811_RS29035 or (SEEE1811_RS42240 or SEEE1811_RS27700)
   MetaNetX MNXR63968

5. Hydrolysis of L-alanyl-L-histidine (ALAHIS1c), EC 3.4.11.23
   L-alanyl-L-histidine + H2O ⇌ L-alanine + L-histidine  (cytosol)
   Genes: SEEE1811_RS42885 or SEEE1811_RS30615 or SEEE1811_RS35330 or SEEE1811_RS32425 or SEEE1811_RS42240 or SEEE1811_RS29035 or (SEEE1811_RS42240 or SEEE1811_RS27700)
   MetaNetX MNXR63969

6. Hydrolysis of L-alanyl-L-leucine (ALALEU1c), EC 3.4.11.23
   L-alanyl-L-leucine + H2O ⇌ L-alanine + L-leucine  (cytosol)
   Genes: SEEE1811_RS42885 or SEEE1811_RS30615 or SEEE1811_RS35330 or SEEE1811_RS32425 or SEEE1811_RS42240 or SEEE1811_RS29035 or (SEEE1811_RS27700 or SEEE1811_RS42240)
   MetaNetX MNXR14387

7. Hydrolysis of L-alanyl-L-threonine (ALATHR1c), EC 3.4.11.23
   L-alanyl-L-threonine + H2O ⇌ L-alanine + L-threonine  (cytosol)
   Genes: SEEE1811_RS42885 or SEEE1811_RS30615 or SEEE1811_RS35330 or SEEE1811_RS32425 or SEEE1811_RS42240 or SEEE1811_RS29035 or (SEEE1811_RS27700 or SEEE1811_RS42240)
   MetaNetX MNXR80879

8. Hydrolysis of L-methionyl-L-alanine (METALA1c), EC 3.4.11.23
   H2O + L-methionyl-L-alanine ⇌ L-alanine + L-methionine  (cytosol)
   Genes: SEEE1811_RS42885 or SEEE1811_RS30615 or SEEE1811_RS35330 or SEEE1811_RS32425 or SEEE1811_RS42240 or SEEE1811_RS29035 or (SEEE1811_RS27700 or SEEE1811_RS42240)
   MetaNetX MNXR80876

9. Hydrolysis of Glycyl-L-methionine (GLYMET1c), EC 3.4.11.23
   Glycyl-L-methionine + H2O ⇌ Glycine + L-methionine  (cytosol)
   Genes: SEEE1811_RS42885 or SEEE1811_RS30615 or SEEE1811_RS35330 or SEEE1811_RS32425 or SEEE1811_RS42240 or SEEE1811_RS29035 or (SEEE1811_RS27700 or SEEE1811_RS42240)
   MetaNetX MNXR63965

10. Hydrolysis of Glycyl-L-asparagine (GLYASN1c), EC 3.4.11.23
   Glycyl-L-asparagine + H2O ⇌ L-asparagine + Glycine  (cytosol)
   Genes: SEEE1811_RS42885 or SEEE1811_RS30615 or SEEE1811_RS35330 or SEEE1811_RS32425 or SEEE1811_RS42240 or SEEE1811_RS29035 or (SEEE1811_RS27700 or SEEE1811_RS42240)
   MetaNetX MNXR63971

11. Hydrolysis of Glycyl-L-aspartate (GLYASP1c), EC 3.4.11.23
   Glycyl-L-aspartate + H2O ⇌ L-aspartate + Glycine  (cytosol)
   Genes: SEEE1811_RS42885 or SEEE1811_RS30615 or SEEE1811_RS35330 or SEEE1811_RS32425 or SEEE1811_RS42240 or SEEE1811_RS29035 or (SEEE1811_RS27700 or SEEE1811_RS42240)
   MetaNetX MNXR63975

12. Hydrolysis of Glycyl-L-glutamine (GLYGLN1c), EC 3.4.11.23
   Glycyl-L-glutamine + H2O ⇌ L-glutamine + Glycine  (cytosol)
   Genes: SEEE1811_RS42885 or SEEE1811_RS30615 or SEEE1811_RS35330 or SEEE1811_RS32425 or SEEE1811_RS42240 or SEEE1811_RS29035 or (SEEE1811_RS27700 or SEEE1811_RS42240)
   MetaNetX MNXR63972

13. Hydrolysis of Glycyl-L-glutamate (GLYGLU1c), EC 3.4.11.23
   Glycyl-L-glutamate + H2O ⇌ L-glutamate + Glycine  (cytosol)
   Genes: SEEE1811_RS42885 or SEEE1811_RS30615 or SEEE1811_RS35330 or SEEE1811_RS32425 or SEEE1811_RS42240 or SEEE1811_RS29035 or (SEEE1811_RS42240 or SEEE1811_RS27700)
   MetaNetX MNXR63973

14. Hydrolysis of Glycylleucine (GLYLEUHYDROc), EC 3.4.11.2
   Glycylleucine + H2O ⇌ Glycine + L-leucine  (cytosol)
   Genes: SEEE1811_RS42885 or SEEE1811_RS30615 or SEEE1811_RS35330 or SEEE1811_RS32425 or SEEE1811_RS42240 or SEEE1811_RS29035 or (SEEE1811_RS27700 or SEEE1811_RS42240)
   MetaNetX MNXR100349

15. Hydrolysis of Glycylphenylalanine (GLYPHEHYc), EC 3.4.11.2
   Glycylphenylalanine + H2O ⇌ Glycine + L-phenylalanine  (cytosol)
   Genes: SEEE1811_RS42885 or SEEE1811_RS30615 or SEEE1811_RS35330 or SEEE1811_RS32425 or SEEE1811_RS42240 or SEEE1811_RS29035 or (SEEE1811_RS27700 or SEEE1811_RS42240)
   MetaNetX MNXR100357

16. Hydrolysis of Prolylglycine (GLYPROPRO1c), EC 3.4.13.18
   Glycylproline + H2O ⇌ Glycine + L-proline  (cytosol)
   Genes: SEEE1811_RS42885 or SEEE1811_RS30615 or SEEE1811_RS35330 or SEEE1811_RS32425 or SEEE1811_RS42240 or SEEE1811_RS29035 or (SEEE1811_RS42240 or SEEE1811_RS27700)
   MetaNetX MNXR100360

17. Hydrolysis of Glycyl-L-tyrosine (GLYTYR1c), EC 3.4.11.23
   Glycyl-L-tyrosine + H2O ⇌ Glycine + L-tyrosine  (cytosol)
   Genes: SEEE1811_RS42885 or SEEE1811_RS30615 or SEEE1811_RS35330 or SEEE1811_RS32425 or SEEE1811_RS42240 or SEEE1811_RS29035 or (SEEE1811_RS27700 or SEEE1811_RS42240)
   MetaNetX MNXR29607

18. Gly-Cys aminopeptidase (AMPTASEGC)
   Gly-Cys + H2O → L-cysteine + Glycine  (cytosol)
   Genes: SEEE1811_RS42885 or SEEE1811_RS30615 or SEEE1811_RS35330 or SEEE1811_RS32425 or SEEE1811_RS42240 or SEEE1811_RS29035 or (SEEE1811_RS27700 or SEEE1811_RS42240)
   MetaNetX MNXR29604